Path2Models BMID000000141370: Biotin metabolism
Organism: Roseiflexus castenholzii (strain DSM 13941 / HLO8)
10 reactions and 14 genes.
The model assigns no subsystems; reactions are grouped by the KEGG pathway of their KEGG reaction, so a group may be only a fragment of its pathway. Arrows are two-way because the pipeline did not curate directions.

- H(+) + AMP + Holo-[carboxylase] ⇌ biotinyl-5'-AMP + Apo-[carboxylase] in the intracellular. Biotinyl-5'-AMP:apo-[carboxylase] ligase (AMP-forming) (EC 6.3.4.10, 6.3.4.11, 6.3.4.15, 6.3.4.9), encoded by Rcas_3659. KEGG R05145.
- H(+) + ATP + biotin ⇌ diphosphate(3-) + biotinyl-5'-AMP in the intracellular. biotin:CoA ligase (AMP-forming) (EC 6.2.1.11, 6.3.4.10, 6.3.4.11, 6.3.4.15, 6.3.4.9), encoded by Rcas_3659. KEGG R01074.
- H(+) + NADPH + 3-Ketoglutaryl-[acp] methyl ester ⇌ NADP(+) + 3-Hydroxyglutaryl-[acp] methyl ester in the intracellular. 3-hydroxyglutaryl-[acp]-methyl-ester:NADP+ oxidoreductase (EC 1.1.1.100), encoded by Rcas_0104 or Rcas_0151 or Rcas_0701 or Rcas_2616 or Rcas_3253 or Rcas_3569 or Rcas_3966. KEGG R10116.
- H2O + Enoylglutaryl-[acp] methyl ester ⇌ 3-Hydroxyglutaryl-[acp] methyl ester in the intracellular. 3-hydroxyglutaryl-[acp]-methyl-ester hydro-lyase (EC 4.2.1.59), encoded by Rcas_2956. KEGG R10117.
- H(+) + NADPH + Enoylglutaryl-[acp] methyl ester ⇌ NADP(+) + Glutaryl-[acp] methyl ester in the intracellular. glutaryl-[acp]-methyl-ester:NADP+ oxidoreductase (EC 1.3.1.10), encoded by Rcas_3406. KEGG R10118.
- CO(2) + holo-[acyl-carrier protein] + 3-Ketopimeloyl-[acp] methyl ester ⇌ carboxyacetyl-[acyl-carrier protein] + Glutaryl-[acp] methyl ester in the intracellular. glutaryl-[acp]-methyl-ester:malonyl-[acyl-carrier protein] C-acyltransferase (decarboxylating) (EC 2.3.1.179, 2.3.1.41), encoded by Rcas_0379 or Rcas_1492 or Rcas_4277 or Rcas_4432. KEGG R10119.
- CO(2) + holo-[acyl-carrier protein] + 3-Ketoglutaryl-[acp] methyl ester ⇌ carboxyacetyl-[acyl-carrier protein] + Malonyl-[acp] methyl ester in the intracellular. malonyl-[acyl-carrier protein]-methyl-ester:malonyl-[acyl-carrier protein] C-acyltransferase (EC 2.3.1.179, 2.3.1.41), encoded by Rcas_0379 or Rcas_1492 or Rcas_4277 or Rcas_4432. KEGG R10115.
- H(+) + NADPH + 3-Ketopimeloyl-[acp] methyl ester ⇌ NADP(+) + 3-Hydroxypimeloyl-[acp] methyl ester in the intracellular. 3-hydroxypimeloyl-[acp]-methyl-ester:NADP+ oxidoreductase (EC 1.1.1.100), encoded by Rcas_0104 or Rcas_0151 or Rcas_0701 or Rcas_2616 or Rcas_3253 or Rcas_3569 or Rcas_3966. KEGG R10120.
- H2O + Enoylpimeloyl-[acp] methyl ester ⇌ 3-Hydroxypimeloyl-[acp] methyl ester in the intracellular. 3-hydroxypimeloyl-[acp]-methyl-ester hydro-lyase (EC 4.2.1.59), encoded by Rcas_2956. KEGG R10121.
- H(+) + NADPH + Enoylpimeloyl-[acp] methyl ester ⇌ Pimelyl-[acyl-carrier protein] methyl ester + NADP(+) in the intracellular. pimelyl-[acyl-carrier protein]-methyl-ester:NADP+ oxidoreductase (EC 1.3.1.10), encoded by Rcas_3406. KEGG R10122.

Genes: Rcas_3659, Rcas_0104, Rcas_0151, Rcas_0701, Rcas_2616, Rcas_3253, Rcas_3569, Rcas_3966, Rcas_2956, Rcas_3406, Rcas_0379, Rcas_1492, Rcas_4277, Rcas_4432